Anthocyanin biosynthesis in Levilactobacillus parabrevis ATCC 53295
Subsystem of Lactobacillus parabrevis ATCC 53295 (Tjmoutinho/Lactobacillus), a genome-scale metabolic model of Levilactobacillus parabrevis ATCC 53295. It holds 6 reactions and 1 gene.
The model file names no subsystems; reactions are grouped by the subsystem or pathway that their identifiers have in BiGG, VMH, KEGG or MetaCyc, so a group may be only a fragment of its pathway.

- 4-Coumaroyl-CoA + Pelargonin <-> CoA + Pelargonidin 3-O-beta-D-glucoside 5-O-(6-coumaroyl-beta-D-glucoside) in the cytosol. hydroxycinnamoyl-CoA:anthocyanidin 3,5-diglucoside 5-O-glucoside-6'''-O-hydroxycinnamoyltransferase (EC 2.3.1.153), encoded by 1267003_._3_._peg_._1313.
- Caffeoyl-CoA + Cyanin <-> CoA + Cyanidin 3-glucoside 5-caffeoylglucoside in the cytosol. hydroxycinnamoyl-CoA:anthocyanidin 3,5-diglucoside 5-O-glucoside-6'''-O-hydroxycinnamoyltransferase (EC 2.3.1.153), encoded by 1267003_._3_._peg_._1313.
- Caffeoyl-CoA + Delphin <-> CoA + Delphinidin 3-glucoside 5-caffoyl-glucoside in the cytosol. hydroxycinnamoyl-CoA:anthocyanidin 3,5-diglucoside 5-O-glucoside-6'''-O-hydroxycinnamoyltransferase (EC 2.3.1.153), encoded by 1267003_._3_._peg_._1313.
- 4-Coumaroyl-CoA + Delphin <-> CoA + Delphinidin 3-O-beta-D-glucoside 5-O-(6-coumaroyl-beta-D-glucoside) in the cytosol. hydroxycinnamoyl-CoA:anthocyanidin 3,5-diglucoside 5-O-glucoside-6'''-O-hydroxycinnamoyltransferase (EC 2.3.1.153), encoded by 1267003_._3_._peg_._1313.
- Caffeoyl-CoA + Pelargonin <-> CoA + Pelargonidin 3-glucoside 5-caffeoylglucoside in the cytosol. hydroxycinnamoyl-CoA:anthocyanidin 3,5-diglucoside 5-O-glucoside-6'''-O-hydroxycinnamoyltransferase (EC 2.3.1.153), encoded by 1267003_._3_._peg_._1313.
- 4-Coumaroyl-CoA + Cyanin <-> CoA + Cyanidin 3-O-beta-D-glucoside 5-O-(6-coumaroyl-beta-D-glucoside) in the cytosol. hydroxycinnamoyl-CoA:anthocyanidin 3,5-diglucoside 5-O-glucoside-6'''-O-hydroxycinnamoyltransferase (EC 2.3.1.153), encoded by 1267003_._3_._peg_._1313.